Phenylalanine metabolism in Prevotella amnii CRIS 21A A
Subsystem of AGORA2 Prevotella amnii CRIS 21A A, a genome-scale metabolic model of Prevotella amnii CRIS 21A A, version 2.01. It holds 8 reactions and 8 genes.
Reactions are grouped by the subsystem they have in other AGORA2 strains.

- D-Erythrose 4-phosphate + Water + Phosphoenolpyruvate -> 2-Dehydro-3-deoxy-D-arabino-heptonate 7-phosphate + hydrogenphosphate in the cytoplasm. 3-deoxy-D-arabino-heptulosonate 7-phosphate synthetase (EC 4.1.2.15), encoded by unknown genes and HMPREF9018_RS07055.
- 2-Dehydro-3-deoxy-D-arabino-heptonate 7-phosphate -> 3-Dehydroquinate + hydrogenphosphate in the cytoplasm. 3-dehydroquinate synthase (EC 4.2.3.4), encoded by aroB.
- 3-Dehydroquinate -> 3-Dehydroshikimate + Water in the cytoplasm. 3-dehydroquinate dehydratase, irreversible (EC 4.2.1.10), encoded by aroQ.
- 3-Dehydroshikimate + proton + Nicotinamide adenine dinucleotide phosphate - reduced <-> Nicotinamide adenine dinucleotide phosphate + Shikimate in the cytoplasm. shikimate dehydrogenase (EC 1.1.1.25), encoded by HMPREF9018_RS06210.
- ATP + Shikimate -> ADP + proton + Shikimate 5-phosphate in the cytoplasm. shikimate kinase (EC 2.7.1.71), encoded by HMPREF9018_RS06560.
- Phosphoenolpyruvate + Shikimate 5-phosphate <-> 5-O-(1-Carboxyvinyl)-3-phosphoshikimate + hydrogenphosphate in the cytoplasm. 3-phosphoshikimate 1-carboxyvinyltransferase (EC 2.5.1.19), encoded by HMPREF9018_RS05290.
- 5-O-(1-Carboxyvinyl)-3-phosphoshikimate -> chorismate + hydrogenphosphate in the cytoplasm. chorismate synthase (EC 4.2.3.5), encoded by aroC.
- 2-Oxoglutarate + L-phenylalanine <-> L-glutamate + keto-phenylpyruvate in the cytoplasm. Phenylalanine Transaminase (EC 2.6.1.1, 2.6.1.42, 2.6.1.5, 2.6.1.57, 2.6.1.58, 2.6.1.9), encoded by hisC and unknown gene.

Genes: aroC, HMPREF9018_RS07055, aroB, aroQ, hisC, HMPREF9018_RS05290, HMPREF9018_RS06210, HMPREF9018_RS06560